Vitamin B12 metabolism in Klebsiella oxytoca 10 5243
Subsystem of AGORA2 Klebsiella oxytoca 10 5243, a genome-scale metabolic model of Klebsiella oxytoca 10 5243, version 2.01. It holds 27 reactions and 19 genes.
Reactions are grouped by the subsystem they have in other AGORA2 strains.

- ATP + Cobinamide + H+ <-> Adenosyl cobinamide + triphosphate(5-) in the cytoplasm. Cobinamide adenyltransferase (EC 2.5.1.17), encoded by HMPREF9687_RS21030 or HMPREF9687_RS23890. MetaNetX MNXR81868.
- Adenosyl cobinamide + ATP -> Adenosyl cobinamide phosphate + ADP + H+ in the cytoplasm. Adenosyl cobinamide kinase (EC 2.7.1.156), encoded by HMPREF9687_RS11025. MetaNetX MNXR81559.
- Adenosyl cobinamide phosphate + GTP + H+ -> Adenosine-GDP-cobinamide + Diphosphate in the cytoplasm. Adenosyl cobinamide phosphate guanyltransferase (EC 2.7.1.156), encoded by HMPREF9687_RS11025. MetaNetX MNXR356.
- Adenosine-GDP-cobinamide + N1-(alpha-D-ribosyl)-5,6-dimethylbenzimidazole -> Adenosylcobalamin + GMP + H+ in the cytoplasm. Adenosylcobalamin 5-phosphate synthase (EC 3.1.3.73), encoded by HMPREF9687_RS15160. MetaNetX MNXR81563.
- Adenosyl cobinamide + GTP -> Adenosyl cobinamide phosphate + GDP + H+ in the cytoplasm. Adenosyl cobinamide kinase (GTP) (EC 2.7.1.156), encoded by HMPREF9687_RS11025. MetaNetX MNXR85460.
- 2 Cob(I)alamin + H+ + NAD+ <-> 2 Cob(II)alamin + NADH in the cytoplasm. NADH cobIIalamin oxidoreductase (EC 1.16.1.4), encoded by HMPREF9687_RS10850. MetaNetX MNXR84736.
- ATP + Co2+ + H2O + Hydrogenobyrinate a,c diamide -> ADP + Cob(II)yrinate a,c diamide + 3 H+ + phosphate in the cytoplasm. cobaltochelatase (EC 6.6.1.2), encoded by HMPREF9687_RS00110. MetaNetX MNXR82024.
- cobalt-precorrin 8 <-> Cobyrinate in the cytoplasm. precorrin-8X methylmutase (EC 5.4.1.2), encoded by HMPREF9687_RS10950. MetaNetX MNXR82041.
- 2 S-Adenosyl-L-methionine + Coproporphyrinogen III -> 2 CO2 + 2 5-Deoxyadenosine + 2 L-methionine + Protoporphyrinogen IX in the cytoplasm. Oxygen Independent coproporphyrinogen-III oxidase (EC 1.3.99.22), encoded by HMPREF9687_RS05610. MetaNetX MNXR1273.
- 3 Fumarate + Protoporphyrinogen IX -> Protoporphyrin + 3 Succinate in the cytoplasm. protoporphyrinogen oxidase (anaerobic) (EC 1.3.3.4), encoded by HMPREF9687_RS04505. MetaNetX MNXR69778.
- ATP + Cob(I)yrinate a,c diamide + H+ -> Adenosyl cobyrinate diamide + triphosphate(5-) in the cytoplasm. cob(I)yrinic acid a,c-diamide adenosyltransferase (EC 2.5.1.17), encoded by HMPREF9687_RS23890 or HMPREF9687_RS21030. MetaNetX MNXR82082.
- Adenosyl cobyrinate diamide + 4 ATP + 4 L-glutamine + 4 H2O -> adenosyl-cobyric acid + 4 ADP + 4 L-glutamate + 4 H+ + 4 phosphate in the cytoplasm. adenosylcobyric acid synthase (glutamine-hydrolysing) (EC 6.3.5.10), encoded by HMPREF9687_RS11020. MetaNetX MNXR81554.
- adenosyl-cobyric acid + 1-Aminopropan-2-ol + ATP -> Adenosyl cobinamide + ADP + H+ + phosphate in the cytoplasm. adenosylcobinamide-phosphate synthase (EC 6.3.1.10), encoded by HMPREF9687_RS10945. MetaNetX MNXR81553.
- adenosyl-cobyric acid + D-1-Aminopropan-2-ol O-phosphate + ATP -> Adenosyl cobinamide phosphate + ADP + H+ + phosphate in the cytoplasm. adenosylcobinamide-phosphate synthase (EC 6.3.1.10), encoded by HMPREF9687_RS10945. MetaNetX MNXR469.
- S-Adenosyl-L-methionine + Precorrin 3B -> S-Adenosyl-L-homocysteine + 3 H+ + Precorrin 4 in the cytoplasm. precorrin-3B C17-methyltransferase (EC 2.1.1.131), encoded by HMPREF9687_RS10980. MetaNetX MNXR4114.
- S-Adenosyl-L-methionine + Precorrin 1 <-> S-Adenosyl-L-homocysteine + dihydrosirohydrochlorin in the cytoplasm. S adenosyl L methionine precorrin 1 C methyltransferase, encoded by HMPREF9687_RS07680 or HMPREF9687_RS11290. MetaNetX MNXR6043.
- S-Adenosyl-L-methionine + Uroporphyrinogen III <-> S-Adenosyl-L-homocysteine + H+ + Precorrin 1 in the cytoplasm. S adenosyl L methionine uroporphyrinogen III C methyltransferase, encoded by HMPREF9687_RS07680 or HMPREF9687_RS11290. MetaNetX MNXR5475.
- S-Adenosyl-L-methionine + dihydrosirohydrochlorin -> S-Adenosyl-L-homocysteine + H+ + Precorrin 3 A in the cytoplasm. precorrin-2 C20-methyltransferase (EC 2.1.1.130), encoded by HMPREF9687_RS10995. MetaNetX MNXR4115.
- S-Adenosyl-L-methionine + Precorrin 4 -> S-Adenosyl-L-homocysteine + H+ + Precorrin 5 in the cytoplasm. precorrin-4 C11-methyltransferase (EC 2.1.1.133), encoded by HMPREF9687_RS10970. MetaNetX MNXR4113.
- H+ + Precorrin 8 -> Hydrogenobyrinate in the cytoplasm. precorrin-8X methylmutase (EC 5.4.1.2), encoded by HMPREF9687_RS10950. MetaNetX MNXR83577.
- N1-(5-Phospho-alpha-D-ribosyl)-5,6-dimethylbenzimidazole + H2O -> phosphate + N1-(alpha-D-ribosyl)-5,6-dimethylbenzimidazole in the cytoplasm. alpha-ribazole 5-phosphate phosphatase (EC 3.1.3.-), encoded by HMPREF9687_RS24330. MetaNetX MNXR4671.
- Co2+ + sirohydrochlorin -> cobalt-precorrin 2 + H+ in the cytoplasm. sirohydrochlorin cobaltochelatase, irreversible (EC 4.99.1.3), encoded by HMPREF9687_RS10990. MetaNetX MNXR85382.
- S-Adenosyl-L-methionine + cobalt-precorrin 2 -> S-Adenosyl-L-homocysteine + cobalt-precorrin 3 + H+ in the cytoplasm. precorrin-2 C20-methyltransferase (EC 2.1.1.130), encoded by HMPREF9687_RS10995. MetaNetX MNXR82029.
- S-Adenosyl-L-methionine + cobalt-precorrin 3 -> S-Adenosyl-L-homocysteine + cobalt-precorrin 4 in the cytoplasm. precorrin-3B C17-methyltransferase (EC 2.1.1.131), encoded by HMPREF9687_RS10980. MetaNetX MNXR68567.
- S-Adenosyl-L-methionine + cobalt-precorrin 4 -> S-Adenosyl-L-homocysteine + cobalt-precorrin 5 + H+ in the cytoplasm. precorrin-4 C11-methyltransferase (EC 2.1.1.133), encoded by HMPREF9687_RS10970. MetaNetX MNXR68568.
- Fe2+ + sirohydrochlorin -> 3 H+ + Siroheme in the cytoplasm. sirohydrochlorin ferrochelatase (EC 2.1.1.107, 1.3.1.76, 4.99.1.4), encoded by HMPREF9687_RS07680 or HMPREF9687_RS11290 or HMPREF9687_RS10990. MetaNetX MNXR69900.
- H+ + L-Threonine O-3-phosphate -> D-1-Aminopropan-2-ol O-phosphate + CO2 in the cytoplasm. threonine-phosphate decarboxylase (EC 4.1.1.81), encoded by HMPREF9687_RS10820. MetaNetX MNXR5061.